lb-wt_exponential_phaseContext_Model (extrevaro/e-merlin): Lysine metabolism
Organism: Pseudomonas putida KT2440
13 reactions and 15 genes.
The model file names no subsystems; reactions are grouped by the subsystem or pathway that their identifiers have in BiGG, VMH, KEGG or MetaCyc, so a group may be only a fragment of its pathway.

reaction | equation | compartment | EC | gene rule | PMID
L PipecolateNADP 2 oxidoreductase | Delta1-Piperideine-2-carboxylate + H+ + NADPH => L-pipecolic acid; piperidine-2-carboxylic acid + NADP+ | cytosol | 1.5.1.1, 1.5.1.21, 1.5.1.25 | PP_3591 | -
Lysine oxygenase | L-Lysine + O2 => 5-Aminopentanamide + CO2 + H+ + H2O | cytosol | 1.13.12.2 | PP_0383 | -
5 aminopentanamide amidohydrolase | 5-Aminopentanamide + H+ + H2O => 5-Aminopentanoate + Ammonium | cytosol | - | PP_0382 | -
Lysine racemase | L-Lysine <=> D-Lysine | cytosol | 5.1.1.5, 5.1.1.9 | PP_3722 | -
D Amino acid dehydrogenase | FAD + H2O + D-Lysine => 6-Amino-2-oxohexanoate + FADH2 + Ammonium | cytosol | - | PP_2246 or PP_3596 or PP_4434 or PP_5270 | -
D Lysine2 oxoglutarate aminotransferase | 2-Oxoglutarate + D-Lysine <=> 6-Amino-2-oxohexanoate + D-Glutamate | cytosol | - | PP_3590 | -
D Lysinepyruvate aminotransferase | D-Lysine + Pyruvate <=> 6-Amino-2-oxohexanoate + D-Alanine | cytosol | - | PP_3590 | -
2 Oxoadipatelipoamde 2 oxidoreductase decarboxylating and acceptor succinylating | 2 Oxoadipate C6H6O5 + H+ + Lipoamide C8H15NOS2 => S-Glutaryldihydrolipoamide + CO2 | cytosol | 1.2.4.2 | PP_4188 | -
Glutaryl CoAdihydrolipoamide S succinyltransferase | S-Glutaryldihydrolipoamide + CoA => Dihydrolipoamide C8H17NOS2 + Glutaryl-CoA mitochondria | cytosol | 2.3.1.61 | PP_4189 | -
Glutaryl-CoA dehydrogenase (citosol) | FAD + Glutaryl-CoA mitochondria + H+ => Crotonoyl-CoA + CO2 + FADH2 | cytosol | 1.3.8.6, 1.3.99.7 | PP_0158 | -
Glutarate-semialdehyde:NAD+ oxidoreductase | H2O + NAD+ + 5-Oxopentanoate <=> Glutarate + 2 H+ + NADH | cytosol | 1.2.1.20 | PP_0213 | -
Glutarate hydroxylase | 2-Oxoglutarate + Glutarate + O2 => CO2 + Succinate + (S)-2-Hydroxyglutarate | cytosol | - | PP_2909 | -
L-aminoadipate-semialdehyde dehydrogenase (NADH) | L 2 Aminoadipate 6 semialdehyde C6H11NO3 + H2O + NAD+ => L 2 Aminoadipate C6H10NO4 + 2 H+ + NADH | cytosol | 1.2.1.31 | PP_5258 | -